One subsystem of SRR9206217.asm1 (Gibbons-Lab/2021_microbiome_course_data), a genome-scale metabolic model of an organism or community that the file does not name: 16 reactions and 9 genes.
The model file names no subsystems; reactions are grouped by the subsystem or pathway that their identifiers have in BiGG, VMH, KEGG or MetaCyc, so a group may be only a fragment of its pathway.

1. Acetyl-CoA carboxylase, EC 6.4.1.2
   Acetyl-CoA + ATP + Bicarbonate → ADP + H+ + Malonyl CoA + Phosphate  (cytosol)
   Genes: k141_57_27 or k141_8_10 or k141_8_12 or (k141_129_5 and k141_8_10)
   Rhea 11308, 11309; KEGG R00742; MetaNetX MNXR95219

2. Malonyl-CoA-ACP transacylase, EC 2.3.1.-, 2.3.1.0, 2.3.1.39, 2.3.1.85, 2.3.1.86
   Acyl carrier protein + Malonyl CoA ⇌ Coenzyme A + Malonyl-[acyl-carrier protein]  (cytosol)
   Genes: k141_40_11 or (k141_126_17 and k141_40_11)
   KEGG R01626; MetaNetX MNXR101421

3. Acyl-CoA dehydrogenase (hexanoyl-CoA), EC 1.3.99.3
   Flavin adenine dinucleotide oxidized + Hexanoyl-CoA (n-C6:0CoA) ⇌ Flavin adenine dinucleotide reduced + Trans-Hex-2-enoyl-CoA  (cytosol)
   Genes: k141_146_16
   MetaNetX MNXR95303

4. Acyl-CoA dehydrogenase (octanoyl-CoA), EC 1.3.3.6, 1.3.8.7, 1.3.8.8, 1.3.99.-, 1.3.99.3
   Flavin adenine dinucleotide oxidized + Octanoyl-CoA (n-C8:0CoA) ⇌ Flavin adenine dinucleotide reduced + Trans-Oct-2-enoyl-CoA  (cytosol)
   Genes: k141_146_16
   Rhea 30943, 30944; KEGG R03777; MetaNetX MNXR95304

5. Acyl-CoA dehydrogenase (decanoyl-CoA), EC 1.3.99.3
   Decanoyl-CoA (n-C10:0CoA) + Flavin adenine dinucleotide oxidized ⇌ Trans-Dec-2-enoyl-CoA + Flavin adenine dinucleotide reduced  (cytosol)
   Genes: k141_146_16
   MetaNetX MNXR95298

6. Acyl-CoA dehydrogenase (dodecanoyl-CoA), EC 1.3.3.6, 1.3.8.7, 1.3.8.8, 1.3.99.-, 1.3.99.3
   Dodecanoyl-CoA (n-C12:0CoA) + Flavin adenine dinucleotide oxidized ⇌ Trans-Dodec-2-enoyl-CoA + Flavin adenine dinucleotide reduced  (cytosol)
   Genes: k141_146_16
   Rhea 31039, 31040; KEGG R03857; MetaNetX MNXR95299

7. Acyl-CoA dehydrogenase (tetradecanoyl-CoA), EC 1.3.3.6, 1.3.8.7, 1.3.8.8, 1.3.8.9, 1.3.99.-, 1.3.99.3
   Flavin adenine dinucleotide oxidized + Tetradecanoyl-CoA (n-C14:0CoA) ⇌ Flavin adenine dinucleotide reduced + Trans-Tetradec-2-enoyl-CoA  (cytosol)
   Genes: k141_146_16
   Rhea 28358, 28359; KEGG R03990; MetaNetX MNXR95300

8. 3-cis-2-trans-enoyl-CoA isomerase, EC 5.3.3.8
   Tetradecenoyl-CoA (n-C14:1CoA) ⇌ Trans-Tetradec-2-enoyl-CoA  (cytosol)
   MetaNetX MNXR96940

9. Acyl-CoA dehydrogenase (hexadecanoyl-CoA), EC 1.3.3.6, 1.3.8.7, 1.3.8.8, 1.3.8.9, 1.3.99.-, 1.3.99.3
   Flavin adenine dinucleotide oxidized + Palmitoyl-CoA (n-C16:0CoA) ⇌ Flavin adenine dinucleotide reduced + Trans-Hexadec-2-enoyl-CoA  (cytosol)
   Genes: k141_146_16
   Rhea 30747, 30748; KEGG R01279; MetaNetX MNXR95301

10. Acyl-CoA dehydrogenase (octadecanoyl-CoA)
   Flavin adenine dinucleotide oxidized + Stearoyl-CoA (n-C18:0CoA) ⇌ Flavin adenine dinucleotide reduced + Trans-Octadec-2-enoyl-CoA  (cytosol)
   Genes: k141_146_16
   Rhea 40843, 40844; MetaNetX MNXR95317

11. Acetyl-CoA C-acyltransferase (3-oxovaleryl-CoA)
   Acetyl-CoA + Propanoyl-CoA ⇌ 3-Ocopentanoyl-CoA + Coenzyme A  (cytosol)
   MetaNetX MNXR105195

12. 3-hydroxyacyl-CoA dehydrogenase (3-hydroxyacyl-CoA dehydrogenase (3-oxovaleryl-CoA))
   3-Ocopentanoyl-CoA + H+ + Nicotinamide adenine dinucleotide - reduced ⇌ 3-Hydroxypentoyl-CoA + Nicotinamide adenine dinucleotide  (cytosol)
   MetaNetX MNXR100745

13. 3-hydroxyacyl-CoA dehydratase (3-hydroxypentanoyl-CoA)
   3-Hydroxypentoyl-CoA ⇌ H2O + Pent-2-enoyl-CoA  (cytosol)
   MetaNetX MNXR105198

14. Acetyl-CoA C-acyltransferase (butanoyl-CoA) (r), EC 2.3.1.16, 2.3.1.9
   Acetyl-CoA + Butanoyl-CoA ⇌ 3-Oxohexanoyl-CoA + Coenzyme A  (cytosol)
   Rhea 31111, 31112; KEGG R01177; MetaNetX MNXR95196

15. Acyl-CoA dehydrogenase (butanoyl-CoA), EC 1.3.3.6, 1.3.8.1, 1.3.8.7, 1.3.99.-, 1.3.99.3
   Butanoyl-CoA + Flavin adenine dinucleotide oxidized → Crotonoyl-CoA + Flavin adenine dinucleotide reduced  (cytosol)
   Genes: k141_146_16
   Rhea 24004, 24005; KEGG R01175; MetaNetX MNXR95302

16. Acyl-CoA dehydrogenase (butanoyl-CoA)
   Crotonoyl-CoA + Flavin adenine dinucleotide reduced → Butanoyl-CoA + Flavin adenine dinucleotide oxidized  (cytosol)
   Genes: k141_146_16 or k141_146_17 or k141_146_18

Subsystem: Membrane Lipid Metabolism